Drug metabolism in Clostridium symbiosum WAL 14673
Subsystem of AGORA2 Clostridium symbiosum WAL 14673, a genome-scale metabolic model of Clostridium symbiosum WAL 14673, version 2.01. It holds 5 reactions and 3 genes.

- Chloramphenicol + H+ + NADPH <-> H2O + NADP+ + Nitrosochloramphenicol in the cytosol. Chloramphenicol Microbiota nitroreduction, encoded by 742741.3.2239.peg.
- Clonazepam + 3 H+ + 3 NADPH <-> 7-Aminoclonazepam + 2 H2O + 3 NADP+ in the cytosol. Clonazepam Microbiota nitroreduction, encoded by 742741.3.2239.peg.
- Gemcitabine + H2O + H+ -> 2,2-Difluorodeoxyuridine + Ammonium in the cytosol. Cytidine Deaminase (Gemcitabine), encoded by 742741.3.1330.peg.
- H2O + Lactulose -> D-Fructose + D-Galactose in the extracellular space. B-Galactosidase (Lactulose), Extracellular, encoded by 742741.3.883_8.peg.
- 3 H+ + 3 NADPH + Nitrazepam, Benzalin, Neozepam <-> 7-Amino Nitrozepam + 2 H2O + 3 NADP+ in the cytosol. Nitrazepam Microbiota nitroreduction, encoded by 742741.3.2239.peg.